Biosynthesis of vancomycin group antibiotics in Xylella fastidiosa (strain M23)
Subsystem of Path2Models BMID000000141017, a genome-scale metabolic model of Xylella fastidiosa (strain M23). It holds 1 reaction and 3 genes.
The model assigns no subsystems; reactions are grouped by the KEGG pathway of their KEGG reaction, so a group may be only a fragment of its pathway. Arrows are two-way because the pipeline did not curate directions.

- H2O + dTDP-4-dehydro-6-deoxy-alpha-D-glucose <-> dTDP-alpha-D-glucose in the intracellular. dTDPglucose 4,6-hydro-lyase (EC 4.2.1.46), encoded by XfasM23_0195 or XfasM23_1628 or MetaCyc_GJJI_211_MONOMER.

Genes: XfasM23_0195, XfasM23_1628, MetaCyc_GJJI_211_MONOMER